A KEGG organism pathway
Organism: Trabulsiella odontotermitis (Prokaryotes > Bacteria > Enterobacteria > Trabulsiella) (part 3 of 3)
The steps and any description are KEGG's general ones. This genome's genes are matched to them by orthology.

## Further reactions
* N-Methylputrescine <=> 1-Methylpyrrolinium. N-Methylputrescine + Oxygen + H+ <=> 1-Methylpyrrolinium + Hydrogen peroxide + Ammonia (R04027, EC 1.4.3.21). Catalysed by primary-amine oxidase: tynA.
* S-Adenosylmethioninamine + Putrescine <=> Spermidine. S-Adenosylmethioninamine + Putrescine <=> 5'-Methylthioadenosine + Spermidine (R01920, EC 2.5.1.16). Catalysed by spermidine synthase: speE (QMG90_17575).
* sn-Glycerol 3-phosphate <=> Glycerone phosphate. sn-Glycerol 3-phosphate + NAD+ <=> Glycerone phosphate + NADH + H+ (R00842, EC 1.1.1.94). Catalysed by glycerol-3-phosphate dehydrogenase (NAD(P)+): gpsA (QMG90_00485).
* sn-Glycerol 3-phosphate <=> Glycerone phosphate. sn-Glycerol 3-phosphate + NADP+ <=> Glycerone phosphate + NADPH + H+ (R00844, EC 1.1.1.94). Catalysed by glycerol-3-phosphate dehydrogenase (NAD(P)+): gpsA.
* sn-Glycerol 3-phosphate <=> Glycerone phosphate. sn-Glycerol 3-phosphate + FAD <=> Glycerone phosphate + FADH2 (R00848, EC 1.1.5.3). Catalysed by glycerol-3-phosphate dehydrogenase: glpD (QMG90_01200), glpA (QMG90_07745); glycerol-3-phosphate dehydrogenase subunit B: glpB (QMG90_07740); glycerol-3-phosphate dehydrogenase subunit C: glpC (QMG90_07735).
* sn-Glycerol 3-phosphate <=> 1-Acyl-sn-glycerol 3-phosphate. sn-Glycerol 3-phosphate + Acyl-CoA <=> 1-Acyl-sn-glycerol 3-phosphate + CoA (R00851, EC 2.3.1.15). Catalysed by glycerol-3-phosphate O-acyltransferase: plsB (QMG90_20495).
* sn-Glycerol 3-phosphate <=> 1-Acyl-sn-glycerol 3-phosphate. Acyl phosphate + sn-Glycerol 3-phosphate <=> 1-Acyl-sn-glycerol 3-phosphate + Orthophosphate (R12241, EC 2.3.1.275). Catalysed by acyl phosphate:glycerol-3-phosphate acyltransferase: plsY (QMG90_03115).
* D-Ribulose 5-phosphate <=> D-Xylulose 5-phosphate (R01529, EC 5.1.3.1). Catalysed by ribulose-phosphate 3-epimerase: rpe (QMG90_01390).
* 2-Polyprenyl-6-methoxyphenol <=> 2-Polyprenyl-6-methoxy-1,4-benzoquinone. 2-Polyprenyl-6-methoxyphenol + Oxygen <=> 2-Polyprenyl-6-methoxy-1,4-benzoquinone + H2O (R08773, EC 1.14.13.-). Catalysed by 2-octaprenyl-6-methoxyphenol hydroxylase: ubiH.
* 2-Polyprenyl-6-methoxy-1,4-benzoquinone <=> 2-Polyprenyl-3-methyl-6-methoxy-1,4-benzoquinone. 2-Polyprenyl-6-methoxy-1,4-benzoquinone + S-Adenosyl-L-methionine <=> 2-Polyprenyl-3-methyl-6-methoxy-1,4-benzoquinone + S-Adenosyl-L-homocysteine (R08774). Catalysed by demethylmenaquinone methyltransferase / 2-methoxy-6-polyprenyl-1,4-benzoquinol methylase: ubiE.
* 2-Polyprenyl-3-methyl-6-methoxy-1,4-benzoquinone <=> 2-Polyprenyl-3-methyl-5-hydroxy-6-methoxy-1,4-benzoquinone. 2-Polyprenyl-3-methyl-6-methoxy-1,4-benzoquinone + Reduced acceptor + Oxygen <=> 2-Polyprenyl-3-methyl-5-hydroxy-6-methoxy-1,4-benzoquinone + Acceptor + H2O (R08775, EC 1.14.13.-). Catalysed by 3-demethoxyubiquinol 3-hydroxylase: ubiF.
* D-Fructose 6-phosphate <=> D-Fructose 1,6-bisphosphate. ATP + D-Fructose 6-phosphate <=> ADP + D-Fructose 1,6-bisphosphate (R00756, EC 2.7.1.11). Catalysed by 6-phosphofructokinase 1: pfkA (QMG90_21580); 6-phosphofructokinase 2: pfkB (QMG90_12165).
* D-Fructose 1,6-bisphosphate <=> Glycerone phosphate + D-Glyceraldehyde 3-phosphate (R01068, EC 4.1.2.13). Catalysed by fructose-bisphosphate aldolase, class II: fbaA (QMG90_04560); fructose-bisphosphate aldolase, class I: fbaB (QMG90_14030).
* D-Glyceraldehyde 3-phosphate <=> Glycerone phosphate (R01015, EC 5.3.1.1). Catalysed by triosephosphate isomerase (TIM): tpiA (QMG90_00255), QMG90_21445.
* D-Glyceraldehyde 3-phosphate <=> 3-Phospho-D-glyceroyl phosphate. D-Glyceraldehyde 3-phosphate + Orthophosphate + NAD+ <=> 3-Phospho-D-glyceroyl phosphate + NADH + H+ (R01061, EC 1.2.1.12). Catalysed by glyceraldehyde 3-phosphate dehydrogenase (phosphorylating): gapA (QMG90_10055), gap (QMG90_10815), gap (QMG90_12450).
* D-Glyceraldehyde 3-phosphate + D-Fructose 6-phosphate <=> D-Erythrose 4-phosphate + D-Xylulose 5-phosphate. D-Fructose 6-phosphate + D-Glyceraldehyde 3-phosphate <=> D-Erythrose 4-phosphate + D-Xylulose 5-phosphate (R01067, EC 2.2.1.1). Catalysed by transketolase: tkt (QMG90_04545), tkt (QMG90_06865), QMG90_07525, QMG90_07530, QMG90_15340, QMG90_15345, tkt (QMG90_21465).
* D-Glyceraldehyde 3-phosphate + Sedoheptulose 7-phosphate <=> D-Xylulose 5-phosphate + D-Ribose 5-phosphate. Sedoheptulose 7-phosphate + D-Glyceraldehyde 3-phosphate <=> D-Ribose 5-phosphate + D-Xylulose 5-phosphate (R01641, EC 2.2.1.1). Catalysed by transketolase: tkt, QMG90_07525, QMG90_07530, QMG90_15340, QMG90_15345.
* D-Ribose 5-phosphate <=> 5-Phospho-alpha-D-ribose 1-diphosphate. ATP + D-Ribose 5-phosphate <=> AMP + 5-Phospho-alpha-D-ribose 1-diphosphate (R01049, EC 2.7.6.1). Catalysed by ribose-phosphate pyrophosphokinase: prs (QMG90_12405).
* D-Ribose 5-phosphate <=> D-Ribulose 5-phosphate (R01056, EC 5.3.1.6). Catalysed by ribose 5-phosphate isomerase A: rpiA (QMG90_04615); ribose 5-phosphate isomerase B: QMG90_21455.
* D-Glyceraldehyde 3-phosphate + Sedoheptulose 7-phosphate <=> D-Erythrose 4-phosphate + D-Fructose 6-phosphate. Sedoheptulose 7-phosphate + D-Glyceraldehyde 3-phosphate <=> D-Erythrose 4-phosphate + D-Fructose 6-phosphate (R08575, EC 2.2.1.2). Catalysed by transaldolase: tal (QMG90_18175), tal (QMG90_21460).
* D-Fructose 6-phosphate <=> D-Fructose 1,6-bisphosphate. D-Fructose 1,6-bisphosphate + H2O <=> D-Fructose 6-phosphate + Orthophosphate (R00762, EC 3.1.3.11). Catalysed by fructose-1,6-bisphosphatase II: glpX (QMG90_00275); fructose-1,6-bisphosphatase I: fbp (QMG90_19260).
* 2-Oxoadipate <=> Glutaryl-CoA. 2-Oxoadipate + CoA + NAD+ <=> Glutaryl-CoA + CO2 + NADH + H+ (R01933, EC 1.2.1.-). Catalysed by dihydrolipoyl dehydrogenase: lpdA; 2-oxoglutarate dehydrogenase E2 component (dihydrolipoamide succinyltransferase): odhB.
* Indole <=> L-Tryptophan. L-Serine + Indole <=> L-Tryptophan + H2O (R00674, EC 4.2.1.20). Catalysed by tryptophan synthase alpha chain: trpA; tryptophan synthase beta chain: trpB.
* S-Adenosyl-L-methionine <=> S-Adenosylmethioninamine. S-Adenosyl-L-methionine + H+ <=> S-Adenosylmethioninamine + CO2 (R00178, EC 4.1.1.50). Catalysed by S-adenosylmethionine decarboxylase: speD (QMG90_17580).
* L-Arginine <=> L-Citrulline. L-Arginine + H2O <=> L-Citrulline + Ammonia (R00552, EC 3.5.3.6). Catalysed by arginine deiminase: arcA (QMG90_19085).
* L-Arginine <=> Agmatine. L-Arginine <=> Agmatine + CO2 (R00566, EC 4.1.1.19). Catalysed by arginine decarboxylase: speA (QMG90_04530).
* Agmatine <=> Putrescine. Agmatine + H2O <=> Putrescine + Urea (R01157, EC 3.5.3.11). Catalysed by agmatinase: speB (QMG90_04535).
* Prephenate <=> 3-(4-Hydroxyphenyl)pyruvate. Prephenate + NAD+ <=> 3-(4-Hydroxyphenyl)pyruvate + CO2 + NADH + H+ (R01728, EC 1.3.1.12). Catalysed by chorismate mutase / prephenate dehydrogenase: tyrA.
* Isocitrate <=> Oxalosuccinate. Isocitrate + NADP+ <=> Oxalosuccinate + NADPH + H+ (R01899, EC 1.1.1.42). Catalysed by isocitrate dehydrogenase: icd (QMG90_09890).
* Oxalosuccinate <=> 2-Oxoglutarate. Oxalosuccinate <=> 2-Oxoglutarate + CO2 (R00268, EC 1.1.1.42). Catalysed by isocitrate dehydrogenase: icd.
* (S)-Malate <=> Oxaloacetate. (S)-Malate + Quinone <=> Oxaloacetate + Hydroquinone (R00361, EC 1.1.5.4). Catalysed by malate dehydrogenase (quinone): mqo (QMG90_07830), mqo (QMG90_11150).
* (S)-Malate <=> Fumarate. (S)-Malate <=> Fumarate + H2O (R01082, EC 4.2.1.2). Catalysed by fumarate hydratase, class I: fumA (QMG90_08995), fumA (QMG90_11575); fumarate hydratase subunit alpha: QMG90_13545; fumarate hydratase subunit beta: QMG90_13550; fumarate hydratase, class II: fumC (QMG90_11570).
* D-Glucose 1-phosphate <=> alpha-D-Glucose 6-phosphate (R00959, EC 5.4.2.2). Catalysed by phosphoglucomutase: pgm (QMG90_14900).
* alpha-D-Glucose 6-phosphate <=> beta-D-Glucose 6-phosphate (R02739, EC 5.1.3.15, 5.3.1.9). Catalysed by glucose-6-phosphate 1-epimerase: QMG90_10050; glucose-6-phosphate isomerase: pgi (QMG90_20565); glucose-6-phosphate isomerase, archaeal: QMG90_18085, QMG90_18090.
* beta-D-Glucose 6-phosphate <=> D-Glucono-1,5-lactone 6-phosphate. beta-D-Glucose 6-phosphate + NADP+ <=> D-Glucono-1,5-lactone 6-phosphate + NADPH + H+ (R02736, EC 1.1.1.363, 1.1.1.49). Catalysed by glucose-6-phosphate 1-dehydrogenase: zwf (QMG90_12870).
* D-Glucono-1,5-lactone 6-phosphate <=> 6-Phospho-D-gluconate. D-Glucono-1,5-lactone 6-phosphate + H2O <=> 6-Phospho-D-gluconate (R02035, EC 3.1.1.31). Catalysed by 6-phosphogluconolactonase: pgl (QMG90_14600), QMG90_19185.
* 6-Phospho-D-gluconate <=> D-Ribulose 5-phosphate. 6-Phospho-D-gluconate + NADP+ <=> D-Ribulose 5-phosphate + CO2 + NADPH + H+ (R01528, EC 1.1.1.44). Catalysed by 6-phosphogluconate dehydrogenase: gndA (QMG90_13790).
* 6-Phospho-D-gluconate <=> D-Ribulose 5-phosphate. 6-Phospho-D-gluconate + NAD+ <=> D-Ribulose 5-phosphate + CO2 + NADH + H+ (R10221, EC 1.1.1.343). Catalysed by 6-phosphogluconate dehydrogenase: gndA.
* beta-D-Glucose 6-phosphate <=> D-Glucono-1,5-lactone 6-phosphate. beta-D-Glucose 6-phosphate + NAD+ <=> D-Glucono-1,5-lactone 6-phosphate + NADH + H+ (R10907, EC 1.1.1.363). Catalysed by glucose-6-phosphate 1-dehydrogenase: zwf.
* alpha-D-Glucose 6-phosphate <=> beta-D-Fructose 6-phosphate (R02740, EC 5.3.1.9). Catalysed by glucose-6-phosphate isomerase: pgi; glucose-6-phosphate isomerase, archaeal: QMG90_18085, QMG90_18090.
* alpha-D-Glucose 6-phosphate <=> D-Fructose 6-phosphate (R13199, EC 5.3.1.9). Catalysed by glucose-6-phosphate isomerase: pgi; glucose-6-phosphate isomerase, archaeal: QMG90_18085, QMG90_18090.
* D-Glucose 1-phosphate <=> D-Glucose 6-phosphate (R08639, EC 5.4.2.2). Catalysed by phosphoglucomutase: pgm.
* D-Glucose 6-phosphate <=> D-Glucose. ATP + D-Glucose <=> ADP + D-Glucose 6-phosphate (R00299, EC 2.7.1.2). Catalysed by glucokinase: glk (QMG90_07085).
* D-Gluconic acid <=> 6-Phospho-D-gluconate. ATP + D-Gluconic acid <=> ADP + 6-Phospho-D-gluconate (R01737, EC 2.7.1.12). Catalysed by gluconokinase: gntK (QMG90_01160).
* D-Glucose <=> D-Glucono-1,5-lactone. D-Glucose + Ubiquinone <=> D-Glucono-1,5-lactone + Ubiquinol (R06620, EC 1.1.5.2). Catalysed by quinoprotein glucose dehydrogenase: QMG90_17560.
* D-Glucose 6-phosphate <=> D-Fructose 6-phosphate (R00771, EC 5.3.1.9). Catalysed by glucose-6-phosphate isomerase: pgi; glucose-6-phosphate isomerase, archaeal: QMG90_18085, QMG90_18090.
* 1D-myo-Inositol 3-phosphate <=> myo-Inositol. 1D-myo-Inositol 3-phosphate + H2O <=> myo-Inositol + Orthophosphate (R01187, EC 3.1.3.25). Catalysed by myo-inositol-1(or 4)-monophosphatase: suhB (QMG90_06545).
* Starch <=> D-Glucose 1-phosphate. Starch + Orthophosphate <=> Amylose + D-Glucose 1-phosphate (R02111, EC 2.4.1.1). Catalysed by glycogen phosphorylase: glgP (QMG90_01195), malP (QMG90_01240); 4-alpha-glucanotransferase: malQ (QMG90_01245).
* Starch <=> Maltose + Dextrin. Starch <=> Dextrin + Maltose (R02112, EC 3.2.1.1). Catalysed by alpha-amylase: QMG90_00585; maltose alpha-D-glucosyltransferase / alpha-amylase: QMG90_11440.
* Maltodextrin <=> Maltose. Maltodextrin + H2O <=> Maltose (R11262, EC 3.2.1.1). Catalysed by alpha-amylase: QMG90_00585; maltose alpha-D-glucosyltransferase / alpha-amylase: QMG90_11440.
* alpha,alpha-Trehalose <=> D-Glucose. alpha,alpha-Trehalose + H2O <=> 2 D-Glucose (R00010, EC 3.2.1.28). Catalysed by alpha,alpha-trehalase: QMG90_00865, QMG90_12495.
* L-Homoserine <=> O-Succinyl-L-homoserine. Succinyl-CoA + L-Homoserine <=> CoA + O-Succinyl-L-homoserine (R01777, EC 2.3.1.46). Catalysed by homoserine O-succinyltransferase/O-acetyltransferase: metA (QMG90_20640).
* O-Succinyl-L-homoserine <=> Succinate + L-Cystathionine. O-Succinyl-L-homoserine + L-Cysteine <=> L-Cystathionine + Succinate (R03260, EC 2.5.1.48). Catalysed by cystathionine gamma-synthase: metB (QMG90_21520).
* Succinate <=> Succinyl-CoA. ATP + Succinate + CoA <=> ADP + Orthophosphate + Succinyl-CoA (R00405, EC 6.2.1.5). Catalysed by succinyl-CoA synthetase alpha subunit: sucD (QMG90_14775); succinyl-CoA synthetase beta subunit: sucC (QMG90_14780).
* Succinate <=> Fumarate. Quinone + Succinate <=> Hydroquinone + Fumarate (R02164, EC 1.3.5.1). Catalysed by succinate dehydrogenase flavoprotein subunit: sdhA (QMG90_14800); succinate dehydrogenase iron-sulfur subunit: sdhB (QMG90_14795); succinate dehydrogenase cytochrome b subunit: sdhC (QMG90_14810); succinate dehydrogenase membrane anchor subunit: sdhD (QMG90_14805); succinate dehydrogenase flavoprotein subunit: frdA (QMG90_20070); succinate dehydrogenase iron-sulfur subunit: QMG90_20075; succinate dehydrogenase subunit C: frdC (QMG90_20080); succinate dehydrogenase subunit D: frdD (QMG90_20085).
* L-Threonine <=> Glycine. L-Threonine <=> Glycine + Acetaldehyde (R00751, EC 4.1.2.48). Catalysed by threonine aldolase: ltaE (QMG90_08550).
* L-Threonine <=> 2-Oxobutanoate. L-Threonine <=> 2-Oxobutanoate + Ammonia (R00996, EC 4.3.1.19). Catalysed by threonine dehydratase: tdcB, ilvA.
* Fe-coproporphyrin III <=> Coproporphyrin III. Fe-coproporphyrin III + 2 H+ <=> Coproporphyrin III + Fe2+ (R11329, EC 4.99.1.9). Catalysed by protoporphyrin/coproporphyrin ferrochelatase: hemH.
* Aminofructose 6-phosphate <=> Iminoerythrose 4-phosphate. Aminofructose 6-phosphate + D-Ribose 5-phosphate <=> Iminoerythrose 4-phosphate + Sedoheptulose 7-phosphate (R06590, EC 2.2.1.1). Catalysed by transketolase: tkt, QMG90_07525, QMG90_07530, QMG90_15340, QMG90_15345.
* Cadaverine <=> 5-Aminopentanal. Cadaverine + H2O + Oxygen <=> 5-Aminopentanal + Ammonia + Hydrogen peroxide (R06740, EC 1.4.3.21). Catalysed by primary-amine oxidase: tynA.
* AMP <=> ADP. ATP + AMP <=> 2 ADP (R00127, EC 2.7.4.3). Catalysed by adenylate kinase: adk (QMG90_16130).
* IMP <=> 1-(5'-Phosphoribosyl)-5-formamido-4-imidazolecarboxamide. IMP + H2O <=> 1-(5'-Phosphoribosyl)-5-formamido-4-imidazolecarboxamide (R01127, EC 3.5.4.10). Catalysed by phosphoribosylaminoimidazolecarboxamide formyltransferase / IMP cyclohydrolase: purH (QMG90_20665).
* IMP <=> Xanthosine 5'-phosphate. IMP + NAD+ + H2O <=> Xanthosine 5'-phosphate + NADH + H+ (R01130, EC 1.1.1.205). Catalysed by IMP dehydrogenase: guaB (QMG90_06680).
* Xanthosine 5'-phosphate <=> Xanthine. Xanthosine 5'-phosphate + Diphosphate <=> Xanthine + 5-Phospho-alpha-D-ribose 1-diphosphate (R02142, EC 2.4.2.22, 2.4.2.8). Catalysed by hypoxanthine phosphoribosyltransferase: hpt (QMG90_17555); xanthine phosphoribosyltransferase: gpt (QMG90_17070).
* Xanthosine 5'-phosphate <=> Xanthosine. Xanthosine 5'-phosphate + H2O <=> Xanthosine + Orthophosphate (R02719, EC 3.1.3.5). Catalysed by 5'-nucleotidase: nagD (QMG90_14975); 5'/3'-nucleotidase: surE (QMG90_05590); 5'-nucleotidase / UDP-sugar diphosphatase: ushA (QMG90_16100).
* Xanthosine <=> Xanthine. Xanthosine + Orthophosphate <=> Xanthine + alpha-D-Ribose 1-phosphate (R02297, EC 2.4.2.1). Catalysed by purine-nucleoside phosphorylase: xapA (QMG90_03360); purine-nucleoside phosphorylase: deoD (QMG90_18300); purine/pyrimidine-nucleoside phosphorylase: ppnP (QMG90_16655).
* L-Asparagine <=> L-Aspartate. ATP + L-Aspartate + Ammonia <=> AMP + Diphosphate + L-Asparagine (R00483, EC 6.3.1.1). Catalysed by aspartate--ammonia ligase: asnA (QMG90_21925).
* L-Asparagine <=> L-Aspartate. L-Asparagine + H2O <=> L-Aspartate + Ammonia (R00485, EC 3.5.1.1). Catalysed by L-asparaginase: fraE (QMG90_04780), ansB (QMG90_07840), ansA (QMG90_10080); L-asparaginase / beta-aspartyl-peptidase: iaaA (QMG90_14260).
* Sulfate <=> Adenylyl sulfate. ATP + Sulfate <=> Diphosphate + Adenylyl sulfate (R00529, EC 2.7.7.4). Catalysed by sulfate adenylyltransferase subunit 1: cysN (QMG90_05555); sulfate adenylyltransferase subunit 2: cysD (QMG90_05550).
* L-Asparagine <=> L-Aspartate. ATP + L-Aspartate + L-Glutamine + H2O <=> AMP + Diphosphate + L-Asparagine + L-Glutamate (R00578, EC 6.3.5.4). Catalysed by asparagine synthase (glutamine-hydrolysing): asnB (QMG90_13805), asnB (QMG90_14980).
* N-Acetylornithine <=> L-Ornithine. N-Acetylornithine + H2O <=> Acetate + L-Ornithine (R00669, EC 3.5.1.16). Catalysed by acetylornithine deacetylase: argE (QMG90_00200), QMG90_09170, argE (QMG90_15845).
* Ethanol <=> Acetaldehyde. Ethanol + NADP+ <=> Acetaldehyde + NADPH + H+ (R00746, EC 1.1.1.2). Catalysed by alcohol/geraniol dehydrogenase (NADP+): QMG90_02580; alcohol dehydrogenase (NADP+): QMG90_11135, QMG90_19755.
* Ethanol <=> Acetaldehyde. Ethanol + NAD+ <=> Acetaldehyde + NADH + H+ (R00754, EC 1.1.1.1). Catalysed by alcohol dehydrogenase: fucO (QMG90_21655); S-(hydroxymethyl)glutathione dehydrogenase / alcohol dehydrogenase: QMG90_10835; acetaldehyde dehydrogenase / alcohol dehydrogenase: adhE (QMG90_12235).
* 5-Phosphoribosylamine <=> 5-Phospho-alpha-D-ribose 1-diphosphate. 5-Phosphoribosylamine + Diphosphate + L-Glutamate <=> L-Glutamine + 5-Phospho-alpha-D-ribose 1-diphosphate + H2O (R01072, EC 2.4.2.14). Catalysed by amidophosphoribosyltransferase: purF (QMG90_07425).
* L-Leucine <=> 4-Methyl-2-oxopentanoate. L-Leucine + 2-Oxoglutarate <=> 4-Methyl-2-oxopentanoate + L-Glutamate (R01090, EC 2.6.1.42). Catalysed by branched-chain amino acid aminotransferase: QMG90_21245.
* alpha-D-Glucose <=> beta-D-Glucose (R01602, EC 5.1.3.3). Catalysed by aldose 1-epimerase: QMG90_05020, galM (QMG90_14655).
* beta-D-Glucose <=> beta-D-Glucose 6-phosphate. ATP + beta-D-Glucose <=> ADP + beta-D-Glucose 6-phosphate (R01600, EC 2.7.1.2). Catalysed by glucokinase: glk.
* Apo-[acyl-carrier protein] <=> Acyl-carrier protein. CoA + Apo-[acyl-carrier protein] <=> Adenosine 3',5'-bisphosphate + Acyl-carrier protein (R01625, EC 2.7.8.7). Catalysed by holo-[acyl-carrier protein] synthase: acpS (QMG90_06415); enterobactin synthetase component D / holo-[acyl-carrier protein] synthase: entD.
* alpha-D-Glucose <=> alpha-D-Glucose 6-phosphate. ATP + alpha-D-Glucose <=> ADP + alpha-D-Glucose 6-phosphate (R01786, EC 2.7.1.2). Catalysed by glucokinase: glk.
* (S)-3-Hydroxybutanoyl-CoA <=> Acetoacetyl-CoA. (S)-3-Hydroxybutanoyl-CoA + NAD+ <=> Acetoacetyl-CoA + NADH + H+ (R01975, EC 1.1.1.35). Catalysed by 3-hydroxyacyl-CoA dehydrogenase / enoyl-CoA hydratase / 3-hydroxybutyryl-CoA epimerase: fadJ (QMG90_07285); 3-hydroxyacyl-CoA dehydrogenase / enoyl-CoA hydratase / 3-hydroxybutyryl-CoA epimerase / enoyl-CoA isomerase: fadB (QMG90_20890).
* N-Acetylornithine <=> N-Acetyl-L-glutamate 5-semialdehyde. N-Acetylornithine + 2-Oxoglutarate <=> N-Acetyl-L-glutamate 5-semialdehyde + L-Glutamate (R02283, EC 2.6.1.11). Catalysed by acetylornithine/N-succinyldiaminopimelate aminotransferase: QMG90_01495.
* Prunasin <=> Mandelonitrile. Prunasin + H2O <=> Mandelonitrile + D-Glucose (R02558, EC 3.2.1.21). Catalysed by beta-glucosidase: bglX.
* (R,R)-Butane-2,3-diol <=> (R)-Acetoin. (R,R)-Butane-2,3-diol + NAD+ <=> (R)-Acetoin + NADH + H+ (R02946, EC 1.1.1.4). Catalysed by meso-butanediol dehydrogenase / (S,S)-butanediol dehydrogenase / diacetyl reductase: QMG90_15380.
* Prunasin <=> Amygdalin. Prunasin + D-Glucose <=> Amygdalin + H2O (R02985, EC 3.2.1.21). Catalysed by beta-glucosidase: bglX.
* (S)-3-Hydroxybutanoyl-CoA <=> Crotonoyl-CoA. (S)-3-Hydroxybutanoyl-CoA <=> Crotonoyl-CoA + H2O (R03026, EC 4.2.1.17). Catalysed by enoyl-CoA hydratase: QMG90_10750; 3-hydroxyacyl-CoA dehydrogenase / enoyl-CoA hydratase / 3-hydroxybutyryl-CoA epimerase: fadJ; 3-hydroxyacyl-CoA dehydrogenase / enoyl-CoA hydratase / 3-hydroxybutyryl-CoA epimerase / enoyl-CoA isomerase: fadB.
* (S,S)-Butane-2,3-diol <=> (S)-Acetoin. (S,S)-Butane-2,3-diol + NAD+ <=> (S)-Acetoin + NADH + H+ (R03707, EC 1.1.1.76). Catalysed by meso-butanediol dehydrogenase / (S,S)-butanediol dehydrogenase / diacetyl reductase: QMG90_15380.
* 5-Phosphoribosylamine <=> 5'-Phosphoribosylglycinamide. ATP + 5-Phosphoribosylamine + Glycine <=> ADP + Orthophosphate + 5'-Phosphoribosylglycinamide (R04144, EC 6.3.4.13). Catalysed by phosphoribosylamine---glycine ligase: purD (QMG90_20670).
* 5'-Phosphoribosylglycinamide <=> 5'-Phosphoribosyl-N-formylglycinamide. 10-Formyltetrahydrofolate + 5'-Phosphoribosylglycinamide <=> Tetrahydrofolate + 5'-Phosphoribosyl-N-formylglycinamide (R04325, EC 2.1.2.2). Catalysed by phosphoribosylglycinamide formyltransferase 1: purN (QMG90_06720).
* 5'-Phosphoribosyl-N-formylglycinamide <=> 2-(Formamido)-N1-(5'-phosphoribosyl)acetamidine. ATP + 5'-Phosphoribosyl-N-formylglycinamide + L-Glutamine + H2O <=> ADP + Orthophosphate + 2-(Formamido)-N1-(5'-phosphoribosyl)acetamidine + L-Glutamate (R04463, EC 6.3.5.3). Catalysed by phosphoribosylformylglycinamidine synthase: purL (QMG90_06445).
* 2-(Formamido)-N1-(5'-phosphoribosyl)acetamidine <=> Aminoimidazole ribotide. ATP + 2-(Formamido)-N1-(5'-phosphoribosyl)acetamidine <=> ADP + Orthophosphate + Aminoimidazole ribotide (R04208, EC 6.3.3.1). Catalysed by phosphoribosylformylglycinamidine cyclo-ligase: purM (QMG90_06725).
* Aminoimidazole ribotide <=> 5-Carboxyamino-1-(5-phospho-D-ribosyl)imidazole. ATP + Aminoimidazole ribotide + HCO3- <=> ADP + Orthophosphate + 5-Carboxyamino-1-(5-phospho-D-ribosyl)imidazole (R07404, EC 6.3.4.18). Catalysed by 5-(carboxyamino)imidazole ribonucleotide synthase: purK (QMG90_16025).
* 5-Carboxyamino-1-(5-phospho-D-ribosyl)imidazole <=> 1-(5-Phospho-D-ribosyl)-5-amino-4-imidazolecarboxylate (R07405, EC 5.4.99.18). Catalysed by 5-(carboxyamino)imidazole ribonucleotide mutase: purE (QMG90_16020).
* 1-(5-Phospho-D-ribosyl)-5-amino-4-imidazolecarboxylate <=> 1-(5'-Phosphoribosyl)-5-amino-4-(N-succinocarboxamide)-imidazole. ATP + 1-(5-Phospho-D-ribosyl)-5-amino-4-imidazolecarboxylate + L-Aspartate <=> ADP + Orthophosphate + 1-(5'-Phosphoribosyl)-5-amino-4-(N-succinocarboxamide)-imidazole (R04591, EC 6.3.2.6). Catalysed by phosphoribosylaminoimidazole-succinocarboxamide synthase: QMG90_06805.
* 1-(5'-Phosphoribosyl)-5-amino-4-(N-succinocarboxamide)-imidazole <=> 1-(5'-Phosphoribosyl)-5-amino-4-imidazolecarboxamide. 1-(5'-Phosphoribosyl)-5-amino-4-(N-succinocarboxamide)-imidazole <=> Fumarate + 1-(5'-Phosphoribosyl)-5-amino-4-imidazolecarboxamide (R04559, EC 4.3.2.2). Catalysed by adenylosuccinate lyase: purB (QMG90_09865).
* 1-(5'-Phosphoribosyl)-5-amino-4-imidazolecarboxamide <=> 1-(5'-Phosphoribosyl)-5-formamido-4-imidazolecarboxamide. 10-Formyltetrahydrofolate + 1-(5'-Phosphoribosyl)-5-amino-4-imidazolecarboxamide <=> Tetrahydrofolate + 1-(5'-Phosphoribosyl)-5-formamido-4-imidazolecarboxamide (R04560, EC 2.1.2.3). Catalysed by phosphoribosylaminoimidazolecarboxamide formyltransferase / IMP cyclohydrolase: purH.
* 5'-Phosphoribosylglycinamide <=> 5'-Phosphoribosyl-N-formylglycinamide. Formate + ATP + 5'-Phosphoribosylglycinamide <=> ADP + Orthophosphate + 5'-Phosphoribosyl-N-formylglycinamide (R06974, EC 6.3.1.21). Catalysed by phosphoribosylglycinamide formyltransferase 2: purT (QMG90_12855).
* (2S,3S)-3-Hydroxy-2-methylbutanoyl-CoA <=> 2-Methylacetoacetyl-CoA. (2S,3S)-3-Hydroxy-2-methylbutanoyl-CoA + NAD+ <=> 2-Methylacetoacetyl-CoA + NADH + H+ (R04203, EC 1.1.1.35). Catalysed by 3-hydroxyacyl-CoA dehydrogenase / enoyl-CoA hydratase / 3-hydroxybutyryl-CoA epimerase: fadJ; 3-hydroxyacyl-CoA dehydrogenase / enoyl-CoA hydratase / 3-hydroxybutyryl-CoA epimerase / enoyl-CoA isomerase: fadB.
* (2S,3S)-3-Hydroxy-2-methylbutanoyl-CoA <=> 2-Methylbut-2-enoyl-CoA. (2S,3S)-3-Hydroxy-2-methylbutanoyl-CoA <=> 2-Methylbut-2-enoyl-CoA + H2O (R04204, EC 4.2.1.17). Catalysed by enoyl-CoA hydratase: QMG90_10750; 3-hydroxyacyl-CoA dehydrogenase / enoyl-CoA hydratase / 3-hydroxybutyryl-CoA epimerase: fadJ; 3-hydroxyacyl-CoA dehydrogenase / enoyl-CoA hydratase / 3-hydroxybutyryl-CoA epimerase / enoyl-CoA isomerase: fadB.
* 2-Octaprenyl-6-methoxy-1,4-benzoquinone <=> 2-Octaprenyl-3-methyl-6-methoxy-1,4-benzoquinone. 2-Octaprenyl-6-methoxy-1,4-benzoquinone + S-Adenosyl-L-methionine <=> 2-Octaprenyl-3-methyl-6-methoxy-1,4-benzoquinone + S-Adenosyl-L-homocysteine (R04990). Catalysed by demethylmenaquinone methyltransferase / 2-methoxy-6-polyprenyl-1,4-benzoquinol methylase: ubiE.
* 2-Octaprenyl-3-methyl-5-hydroxy-6-methoxy-1,4-benzoquinone <=> Ubiquinone-8. 2-Octaprenyl-3-methyl-5-hydroxy-6-methoxy-1,4-benzoquinone + S-Adenosyl-L-methionine <=> Ubiquinone-8 + S-Adenosyl-L-homocysteine (R05614, EC 2.1.1.64). Catalysed by 2-polyprenyl-6-hydroxyphenyl methylase / 3-demethylubiquinone-9 3-methyltransferase: ubiG.
* meso-2,3-Butanediol <=> (R)-Acetoin. meso-2,3-Butanediol + NAD+ <=> (R)-Acetoin + NADH + H+ (R10505, EC 1.1.1.-). Catalysed by meso-butanediol dehydrogenase / (S,S)-butanediol dehydrogenase / diacetyl reductase: QMG90_15380.
* UDP-glucose <=> D-Glucose 1-phosphate. UTP + D-Glucose 1-phosphate <=> Diphosphate + UDP-glucose (R00289, EC 2.7.7.9). Catalysed by UTP--glucose-1-phosphate uridylyltransferase: galU (QMG90_12250), galF (QMG90_13845).
* D-Fructose <=> D-Fructose 6-phosphate. ATP + D-Fructose <=> ADP + D-Fructose 6-phosphate (R00760, EC 2.7.1.4). Catalysed by fructokinase: mak (QMG90_16645).
* Sucrose <=> D-Fructose. Sucrose + H2O <=> D-Fructose + D-Glucose (R00801, EC 3.2.1.20). Catalysed by alpha-glucosidase: QMG90_14305, malZ (QMG90_16610).
* UDP-glucose <=> alpha,alpha'-Trehalose 6-phosphate. UDP-glucose + alpha-D-Glucose 6-phosphate <=> UDP + alpha,alpha'-Trehalose 6-phosphate (R02737, EC 2.4.1.15). Catalysed by trehalose 6-phosphate synthase: otsA (QMG90_13115).
* alpha,alpha'-Trehalose 6-phosphate <=> alpha,alpha-Trehalose. alpha,alpha'-Trehalose 6-phosphate + H2O <=> alpha,alpha-Trehalose + Orthophosphate (R02778, EC 3.1.3.12). Catalysed by trehalose 6-phosphate phosphatase: otsB (QMG90_13120).
* Enzyme N6-(dihydrolipoyl)lysine + NAD+ <=> Enzyme N6-(lipoyl)lysine + NADH + H+ (R07618, EC 1.8.1.4). Catalysed by dihydrolipoyl dehydrogenase: lpdA.
* Sinigrin-6-phosphate + H2O <=> Allyl isothiocyanate + Sulfate + D-Glucose 6-phosphate (R13792, EC 3.2.1.86). Catalysed by 6-phospho-beta-glucosidase: QMG90_05720, QMG90_06730, QMG90_14325, QMG90_15805.

## Other genes on the map
* glpE (QMG90_01205): thiosulfate sulfurtransferase GlpE [K02439; EC 2.8.1.1]
* plsX (QMG90_09665): phosphate acyltransferase PlsX [K03621; EC 2.3.1.274]

This pathway is Biosynthesis of secondary metabolites - Trabulsiella odontotermitis.
KEGG pathway toe01110

## Modules complete in this genome
* Valine/isoleucine biosynthesis, pyruvate => valine / 2-oxobutanoate => isoleucine (M00019)
* Cysteine biosynthesis, serine => cysteine (M00021)
* Shikimate pathway, phosphoenolpyruvate + erythrose-4P => chorismate (M00022)
* Tryptophan biosynthesis, chorismate => tryptophan (M00023)
* Phenylalanine biosynthesis, chorismate => phenylpyruvate => phenylalanine (M00024)
* Riboflavin biosynthesis, plants and bacteria, GTP => riboflavin/FMN/FAD (M00125)
* Histidine biosynthesis, PRPP => histidine (M00026)
* Glyoxylate cycle (M00012)
* Menaquinone biosynthesis, chorismate (+ polyprenyl-PP) => menaquinol (M00116)
* Ubiquinone biosynthesis, prokaryotes, chorismate (+ polyprenyl-PP) => ubiquinol (M00117)
* Pantothenate biosynthesis, valine/L-aspartate => pantothenate (M00119)
* Threonine biosynthesis, aspartate => homoserine => threonine (M00018)
* Heme biosynthesis, plants and bacteria, glutamate => heme (M00121)
* Leucine biosynthesis, 2-oxoisovalerate => 2-oxoisocaproate (M00432)
* Siroheme biosynthesis, glutamyl-tRNA => siroheme (M00846)
* Aerobactin biosynthesis, lysine => aerobactin (M00918)

## Related pathways
* Glycolysis / Gluconeogenesis; Citrate cycle (TCA cycle); Pentose phosphate pathway; Ascorbate and aldarate metabolism; Ubiquinone and other terpenoid-quinone biosynthesis; Arginine biosynthesis; Purine metabolism; Alanine, aspartate and glutamate metabolism; Glycine, serine and threonine metabolism; Monobactam biosynthesis; Cysteine and methionine metabolism; Valine, leucine and isoleucine degradation; Valine, leucine and isoleucine biosynthesis; Lysine biosynthesis; Carbapenem biosynthesis; Histidine metabolism; Tryptophan metabolism; Phenylalanine, tyrosine and tryptophan biosynthesis; Novobiocin biosynthesis; Phosphonate and phosphinate metabolism; Cyanoamino acid metabolism; Starch and sucrose metabolism; Streptomycin biosynthesis; Polyketide sugar unit biosynthesis; Acarbose and validamycin biosynthesis; Glycerophospholipid metabolism; alpha-Linolenic acid metabolism; Glyoxylate and dicarboxylate metabolism; Butanoate metabolism; Riboflavin metabolism; Pantothenate and CoA biosynthesis; Porphyrin metabolism; Terpenoid backbone biosynthesis; Biosynthesis of various other secondary metabolites; Biosynthesis of various plant secondary metabolites; Biosynthesis of siderophore group nonribosomal peptides
